De Novo Triacylglycerol Biosynthesis TG(i-20:0/i-16:0/a-13:0) (SMP0040488, PW041392)

Organism: Homo sapiens
Category: Metabolic

Description:
A triglyceride (TG, triacylglycerol, TAG, or triacylglyceride) is an ester derived from glycerol and three fatty acids. Triglycerides are the main constituents of body fat in humans and other animals, as well as vegetable fat. They are also present in the blood to enable the bidirectional transference of adipose fat and blood glucose from the liver, and are a major component of human skin oils. (Wikipedia) De novo biosynthesis of triglycerides is also known as the phosphatidic acid pathway, and it is mainly associated with the liver and adipose tissue. All membrane-localized enzymes are coloured dark green in the image. First, dihydroxyacetone phosphate (or glycerone phosphate) from glycolysis is used by the cytosolic enzyme glycerol-3-phosphate dehydrogenase [NAD(+)] to synthesize sn-glycerol 3-phosphate. Second, the mitochondrial outer membrane enzyme glycerol-3-phosphate acyltransferase esterifies an acyl-group to the sn-1 position of sn-glycerol 3-phosphate to form 1-acyl-sn-glycerol 3-phosphate (lysophosphatidic acid or LPA). The next three steps are localized to the endoplasmic reticulum membrane. The enzyme 1-acyl-sn-glycerol-3-phosphate acyltransferase converts LPA into phosphatidic acid (1,2-diacyl-sn-glycerol 3-phosphate) by esterifying an acyl-group to the sn-2 position of the glycerol backbone. Next, magnesium-dependent phosphatidate phosphatase catalyzes the conversion of phosphatidic acid into diacylglycerol. Last, the enzyme diacylglycerol O-acyltransferase synthesizes triacylglycerol from diacylglycerol and a fatty acyl-CoA.

Proteins:
Glycerol-3-phosphate acyltransferase 1, mitochondrial (GPAM, Q9HCL2); Glycerol-3-phosphate dehydrogenase [NAD(+)], cytoplasmic (GPD1, P21695); 1-acyl-sn-glycerol-3-phosphate acyltransferase alpha (AGPAT1, Q99943); Diacylglycerol O-acyltransferase 1 (DGAT1, O75907); Phosphatidate phosphatase LPIN1 (LPIN1, Q14693)

Metabolites:
Anteisotridecanoyl-CoA; Coenzyme A; DG(i-20:0/i-16:0/0:0); Dihydroxyacetone phosphate; Glycerol 3-phosphate; Hydrogen Ion; Isoeicosanoyl-CoA; Isohexadecanoyl-CoA; LPA(i-20:0/0:0); NAD; NADH; PA(i-20:0/i-16:0); Phosphate; TG(i-20:0/i-16:0/a-13:0); Water

Steps:
1. NADH + Dihydroxyacetone phosphate + Hydrogen Ion => NAD + Glycerol 3-phosphate; enzyme: Glycerol-3-phosphate dehydrogenase [NAD(+)], cytoplasmic (GPD1)
2. Isoeicosanoyl-CoA + Glycerol 3-phosphate => Coenzyme A + LPA(i-20:0/0:0); enzyme: Glycerol-3-phosphate acyltransferase 1, mitochondrial (GPAM)
3. LPA(i-20:0/0:0) + Isohexadecanoyl-CoA => Coenzyme A + PA(i-20:0/i-16:0); enzyme: 1-acyl-sn-glycerol-3-phosphate acyltransferase alpha (AGPAT1)
4. Water + PA(i-20:0/i-16:0) => DG(i-20:0/i-16:0/0:0) + Phosphate; enzyme: Phosphatidate phosphatase LPIN1 (LPIN1)
5. DG(i-20:0/i-16:0/0:0) + Anteisotridecanoyl-CoA => Coenzyme A + TG(i-20:0/i-16:0/a-13:0); enzyme: Diacylglycerol O-acyltransferase 1 (DGAT1)

Linked pathways:
Glycolysis via Dihydroxyacetone phosphate

References:
PMID 18238778, PMID 21873652, PMID 16214399, PMID 8944226, PMID 24549054, PMID 7772607, PMID 14702039, PMID 17974005